iDK1463 (sys-bio/antimony): Arginine and proline metabolism
Organism: an organism or community that the file does not name
45 reactions and 43 genes.
The model file names no subsystems; reactions are grouped by the subsystem or pathway that their identifiers have in BiGG, VMH, KEGG or MetaCyc, so a group may be only a fragment of its pathway.

reaction | equation | compartment | EC | gene rule | PMID
ADMDC: Adenosylmethionine decarboxylase | S-Adenosyl-L-methionine + H+ => S-Adenosylmethioninamine + CO2 | cytosol | 4.1.1.50 | speD | -
SPMS: Spermidine synthase | S-Adenosylmethioninamine + Putrescine => 5-Methylthioadenosine + Spermidine + H+ | cytosol | 2.5.1.16 | speE | -
MTAN: Methylthioadenosine nucleosidase | 5-Methylthioadenosine + H2O => 5-Methylthio-D-ribose + Adenine | cytosol | 3.2.2.9, 3.2.2.16 | mtn | -
MTRK: 5-methylthioribose kinase | 5-Methylthio-D-ribose + ATP => 5-Methylthio-5-deoxy-D-ribose 1-phosphate + ADP + H+ | cytosol | 2.7.1.100 | ECOLIN_RS27005 | -
MTRI: 5-methylthioribose-1-phosphate isomerase | 5-Methylthio-5-deoxy-D-ribose 1-phosphate => 5-Methylthio-5-deoxy-D-ribulose 1-phosphate | cytosol | 5.3.1.23 | ECOLIN_RS27000 | -
MDRPD: 5-Methylthio-5-deoxy-D-ribulose 1-phosphate dehydratase | 5-Methylthio-5-deoxy-D-ribulose 1-phosphate => 2,3-diketo-5-methylthio-1-phosphopentane + H2O | cytosol | 4.2.1.109 | ECOLIN_RS26995 | -
GSPMDS: Glutathionylspermidine synthetase | ATP + Reduced glutathione + Spermidine => ADP + Glutathionylspermidine + H+ + Phosphate | cytosol | 6.3.1.8, 6.3.1.9 | gss | -
GSPMDA: Glutathionylspermidine amidase | Glutathionylspermidine + H2O => Reduced glutathione + Spermidine | cytosol | 3.5.1.-, 3.5.1.78 | gss | -
SPMDAT1: Spermidine acetyltransferase | Acetyl-CoA + Spermidine => N1-Acetylspermidine + CoA + H+ | cytosol | 2.3.1.57 | speG | -
SPMDAT2: Spermidine acetyltransferase (N8) | Acetyl-CoA + Spermidine => N8-Acetylspermidine + CoA + H+ | cytosol | 2.6.1.29, 2.3.1.57 | speG | -
APCS: Aminopropylcadaverine synthase | 1,5-Diaminopentane + S-Adenosylmethioninamine => N-3-aminopropyl-1,5-diaminopentane + 5-Methylthioadenosine + H+ | cytosol | 2.5.1.16 | speE | -
ACODA: Acetylornithine deacetylase | N2-Acetyl-L-ornithine + H2O => Ornithine + Acetate | cytosol | 3.5.1.16, 3.5.1.14 | argE | -
OCBT: Ornithine carbamoyltransferase | Carbamoyl phosphate + Ornithine <=> L-Citrulline + H+ + Phosphate | cytosol | 2.1.3.3 | argI | -
ARGSS: Argininosuccinate synthase | L-Citrulline + L-Aspartate + ATP => N(omega)-(L-Arginino)succinate + AMP + H+ + Diphosphate | cytosol | 6.3.4.5 | argG | -
ARGSL: Argininosuccinate lyase | N(omega)-(L-Arginino)succinate <=> L-Arginine + Fumarate | cytosol | 4.3.2.1 | argH | -
ARGDC: Arginine decarboxylase | L-Arginine + H+ => Agmatine + CO2 | cytosol | 4.1.1.19 | speA or adiA | -
AGMT: Agmatinase | Agmatine + H2O => Urea + Putrescine | cytosol | 3.5.3.11 | speB | -
PTRCTA: Putrescine Transaminase | Putrescine + 2-Oxoglutarate => 4-Aminobutanal + L-Glutamate | cytosol | 2.6.1.29, 2.6.1.82 | patA | -
ABUTD: Aminobutyraldehyde dehydrogenase | 4-Aminobutanal + H2O + NAD+ => 4-Aminobutanoate + 2 H+ + NADH | cytosol | 1.2.1.19, 1.2.1.3, 1.2.1.- | patD | -
ABTA: 4-aminobutyrate transaminase | 4-Aminobutanoate + 2-Oxoglutarate => Succinic semialdehyde + L-Glutamate | cytosol | 2.6.1.19 | gabT | -
ACOTA: Acetylornithine transaminase | N2-Acetyl-L-ornithine + 2-Oxoglutarate <=> N-Acetyl-L-glutamate 5-semialdehyde + L-Glutamate | cytosol | 2.6.1.11 | astC or argD or gabT | -
AGPR: N-acetyl-g-glutamyl-phosphate reductase | N-Acetyl-L-glutamate 5-semialdehyde + NADP+ + Phosphate <=> N-Acetyl-L-glutamyl 5-phosphate + H+ + NADPH | cytosol | 1.2.1.38 | argC | -
NACODA: N-acetylornithine deacetylase | N-Acetyl-L-glutamate 5-semialdehyde + H2O => Acetate + L-Glutamate 5-semialdehyde | cytosol | - | argE | -
G5SADs: L-glutamate 5-semialdehyde dehydratase (spontaneous) | L-Glutamate 5-semialdehyde => 1-Pyrroline-5-carboxylate + H2O + H+ | cytosol | - | none (spontaneous) | -
P5CD: 1-pyrroline-5-carboxylate dehydrogenase | 1-Pyrroline-5-carboxylate + 2 H2O + NAD+ => L-Glutamate + H+ + NADH | cytosol | 1.5.1.12, 1.2.1.88 | putA | -
GLU5K: Glutamate 5-kinase | ATP + L-Glutamate => ADP + L-Glutamate 5-phosphate | cytosol | 2.7.2.11 | proB | -
G5SD: Glutamate-5-semialdehyde dehydrogenase | L-Glutamate 5-phosphate + H+ + NADPH => L-Glutamate 5-semialdehyde + NADP+ + Phosphate | cytosol | 1.2.1.41 | proA | -
ACGS: N-acetylglutamate synthase | Acetyl-CoA + L-Glutamate => N-Acetyl-L-glutamate + CoA + H+ | cytosol | 2.3.1.1 | argA | -
ACGK: Acetylglutamate kinase | N-Acetyl-L-glutamate + ATP => N-Acetyl-L-glutamyl 5-phosphate + ADP | cytosol | 2.7.2.8 | argB | -
UNK3: 2-keto-4-methylthiobutyrate transamination | 2-keto-4-methylthiobutyrate + L-Glutamate => 2-Oxoglutarate + L-Methionine | cytosol | 2.6.1.57, 2.6.1.5 | tyrB | -
SOTA: Succinylornithine transaminase | N2-Succinyl-L-ornithine + 2-Oxoglutarate => N2-Succinyl-L-glutamate 5-semialdehyde + L-Glutamate | cytosol | 2.6.1.81 | astC | -
SGSAD: Succinylglutamic semialdehyde dehydrogenase | H2O + NAD+ + N2-Succinyl-L-glutamate 5-semialdehyde => 2 H+ + NADH + N2-Succinyl-L-glutamate | cytosol | 1.2.1.71 | astD | -
SGDS: Succinylglutamate desuccinylase | N2-Succinyl-L-glutamate + H2O => L-Glutamate + Succinate | cytosol | 3.5.1.96 | astE | -
P5CR: Pyrroline-5-carboxylate reductase | 1-Pyrroline-5-carboxylate + 2 H+ + NADPH => L-Proline + NADP+ | cytosol | 1.5.1.2 | proC | -
PROD3: Proline dehydrogenase (q8) | L-Proline + Ubiquinone-8 => 1-Pyrroline-5-carboxylate + H+ + Ubiquinol-8 | cytosol | - | putA | -
PROD2: Proline dehydrogenase | FAD + L-Proline => 1-Pyrroline-5-carboxylate + FADH2 + H+ | cytosol | 1.5.-.-, 1.5.99.8 | putA | -
SSALx: Succinate-semialdehyde dehydrogenase (NAD) | H2O + NAD+ + Succinic semialdehyde => 2 H+ + NADH + Succinate | cytosol | 1.2.1.16, 1.2.1.24 | sad | -
SSALy: Succinate-semialdehyde dehydrogenase (NADP) | H2O + NADP+ + Succinic semialdehyde => 2 H+ + NADPH + Succinate | cytosol | 1.2.1.79, 1.2.1.16 | sad or gabD | -
GHBDHx: Gamma-hydroxybutyrate dehydrogenase (NADH) | H+ + NADH + Succinic semialdehyde <=> Gamma-hydroxybutyrate + NAD+ | cytosol | 1.1.1.61 | yihU | -
AST: Arginine succinyltransferase | Succinyl-CoA + L-Arginine => N2-Succinyl-L-arginine + CoA + H+ | cytosol | 2.3.1.109 | astA | -
SADH: Succinylarginine dihydrolase | 2 H2O + 2 H+ + N2-Succinyl-L-arginine => CO2 + 2 Ammonium + N2-Succinyl-L-ornithine | cytosol | 3.5.3.23 | astB | -
ORNDC: Ornithine Decarboxylase | H+ + Ornithine => CO2 + Putrescine | cytosol | 4.1.1.17 | speC or speF | -
CBPS: Carbamoyl-phosphate synthase (glutamine-hydrolysing) | 2 ATP + L-Glutamine + H2O + Bicarbonate => 2 ADP + Carbamoyl phosphate + L-Glutamate + 2 H+ + Phosphate | cytosol | 6.3.5.5 | carA and carB | -
ARGDCpp: Arginine decarboxylase | L-Arginine + H+ => Agmatine + CO2 | periplasm | 4.1.1.19 | speA | -
AMPTASEPG: Aminopeptidase (pro-gly) | L-Prolinylglycine + H2O => Glycine + L-Proline | cytosol | - | pepB or pepN or pepA or pepD | -